Peptidoglycan biosynthesis in Porphyromonas gingivalis
Subsystem of 837.83 (emmamglass/PATHGENN), a genome-scale metabolic model of Porphyromonas gingivalis. It holds 6 reactions and 9 genes.
The model file names no subsystems; reactions are grouped by the subsystem or pathway that their identifiers have in BiGG, VMH, KEGG or MetaCyc, so a group may be only a fragment of its pathway.
The model names genes by KEGG entries, such as pgi:PG_1538. These are probably homologs, not this organism's own genes.

- Bactoprenyl diphosphate + H2O → Phosphate + 2 H+ + Undecaprenylphosphate in the cytosol. Undecaprenyl-diphosphate phosphohydrolase (EC 3.6.1.27), encoded by pgi:PG_1538 or pgi:PG_1587 or gni:GNIT_0311.
- UDPMurAc(oyl-L-Ala-D-gamma-Glu-L-Lys-D-Ala-D-Ala) + Undecaprenylphosphate ⇌ MurAc(oyl-L-Ala-D-gamma-Glu-L-Lys-D-Ala-D-Ala)-diphospho- undecaprenol + UMP in the cytosol. Udpmurac(Oyl-L-Ala-D-Gamma-Glu-L-Lys-D-Ala-D-Ala):Undecaprenyl-Phosphate Phospho-N-Acetylmuramoyl-Pentapeptide-Transferase (EC 2.7.8.13), encoded by pgi:PG_0577.
- UDP-N-acetylmuramoyl-L-alanyl-D-glutamyl-6-carboxy-L-lysyl-D-alanyl- D-alanine + Undecaprenylphosphate ⇌ Undecaprenyl-diphospho-N-acetylmuramoyl-L-alanyl-D-glutamyl-meso-2-6-diaminopimeloyl-D-alanyl-D-alanine + UMP in the cytosol. Udp-N-Acetylmuramoyl-L-Alanyl-Gamma-D-Glutamyl-Meso-2,6-Diaminopimeloyl-D-Alanyl-D-Alanine:Undecaprenyl-Phosphate Phospho-N-Acetylmuramoyl-Pentapeptide-Transferase (EC 2.7.8.13), encoded by pgi:PG_0577.
- Undecaprenyl-diphospho-N-acetylmuramoyl-L-alanyl-D-glutamyl-meso-2-6-diaminopimeloyl-D-alanyl-D-alanine + UDP-N-acetylglucosamine ⇌ Undecaprenyl-diphospho-N-acetylmuramoyl--N-acetylglucosamine-L-ala-D-glu-meso-2-6-diaminopimeloyl-D-ala-D-ala + UDP in the cytosol. Udp-N-Acetyl-D-Glucosamine:Undecaprenyl-Diphospho-N-Acetylmuramoyl-L-Alanyl-Gamma-D-Glutamyl-Meso-2,6-Diaminopimeloyl-D-Alanyl-D-Alanine 4-Beta-N-Acetylglucosaminlytransferase (EC 2.4.1.227), encoded by pgi:PG_0580 or lxy:O159_16300.
- UDP-N-acetylglucosamine + MurAc(oyl-L-Ala-D-gamma-Glu-L-Lys-D-Ala-D-Ala)-diphospho- undecaprenol ⇌ Undecaprenyl-diphospho-N-acetylmuramoyl-(N-acetylglucosamine)-L-alanyl-gamma-D-glutamyl-L-lysyl-D-alanyl-D-alanine + UDP in the cytosol. Udp-N-Acetyl-D-Glucosamine:N-Acetyl-Alpha-D-Muramyl(Oyl-L-Ala-Gamma-D-Glu-L-Lys-D-Ala-D-Ala)-Diphosphoundecaprenol 4-Beta-N-Acetylglucosaminlytransferase (EC 2.4.1.227), encoded by pgi:PG_0580 or lxy:O159_16300.
- UDP-N-acetylmuramoyl-L-alanyl-D-glutamyl-L-lysine + ATP + Ala-Ala ⇌ UDP-N-acetylmuramoyl-L-alanyl-D-glutamyl-L-lysyl-D-alanyl-D-alanine + ADP + Phosphate + H+ in the cytosol. Udp-N-Acetylmuramoyl-L-Alanyl-D-Glutamyl-L-Lysine:Alanyl-D-Alanine Ligase (Adp-Forming) (EC 6.3.2.10), encoded by pgt:PGTDC60_1102 or hmo:HM1_1592 or net:Neut_0908.